# Terpenoid backbone biosynthesis - Rhizobium sp. S41
KEGG pathway rhv00900
Organism: Rhizobium sp. S41 (Prokaryotes > Bacteria > Alphaproteobacteria > Rhizobium)
Derived from the reference map by orthology, which does not show that the pathway is active here.
Class: Metabolism > Metabolism of terpenoids and polyketides

Terpenoids, also known as isoprenoids, are a large class of natural products consisting of isoprene (C5) units. There are two biosynthetic pathways, the mevalonate pathway and the non-mevalonate pathway or the MEP/DOXP pathway, for the terpenoid building blocks: isopentenyl diphosphate (IPP) and dimethylallyl diphosphate (DMAPP). The action of prenyltransferases then generates higher-order building blocks: geranyl diphosphate (GPP), farsenyl diphosphate (FPP), and geranylgeranyl diphosphate (GGPP), which are the precursors of monoterpenoids (C10), sesquiterpenoids (C15), and diterpenoids (C20), respectively. Condensation of these building blocks gives rise to the precursors of sterols (C30) and carotenoids (C40). The MEP/DOXP pathway is absent in higher animals and fungi, but in green plants the MEP/DOXP and mevalonate pathways co-exist in separate cellular compartments. The MEP/DOXP pathway, operating in the plastids, is responsible for the formation of essential oil monoterpenes and linalyl acetate, some sesquiterpenes, diterpenes, and carotenoids and phytol. The mevalonate pathway, operating in the cytosol, gives rise to triterpenes, sterols, and most sesquiterpenes.

## C5 isoprenoid biosynthesis, non-mevalonate pathway (module M00096, partly present)
(1) D-Glyceraldehyde 3-phosphate + Pyruvate <=> 1-Deoxy-D-xylulose 5-phosphate. Pyruvate + D-Glyceraldehyde 3-phosphate <=> 1-Deoxy-D-xylulose 5-phosphate + CO2 (R05636, EC 2.2.1.7). Catalysed by 1-deoxy-D-xylulose-5-phosphate synthase: BA939_12660.
(2) 1-Deoxy-D-xylulose 5-phosphate => 2-C-Methyl-D-erythritol 4-phosphate. 2-C-Methyl-D-erythritol 4-phosphate + NADP+ <=> 1-Deoxy-D-xylulose 5-phosphate + NADPH + H+ (R05688, EC 1.1.1.267). Catalysed by 1-deoxy-D-xylulose-5-phosphate reductoisomerase: BA939_07660.
(3) 2-C-Methyl-D-erythritol 4-phosphate => 4-(Cytidine 5'-diphospho)-2-C-methyl-D-erythritol. 2-C-Methyl-D-erythritol 4-phosphate + CTP <=> 4-(Cytidine 5'-diphospho)-2-C-methyl-D-erythritol + Diphosphate (R05633, EC 2.7.7.60). Catalysed by 2-C-methyl-D-erythritol 4-phosphate cytidylyltransferase / 2-C-methyl-D-erythritol 2,4-cyclodiphosphate synthase: ispDF (BA939_01815).
(4) 4-(Cytidine 5'-diphospho)-2-C-methyl-D-erythritol => 2-Phospho-4-(cytidine 5'-diphospho)-2-C-methyl-D-erythritol. 4-(Cytidine 5'-diphospho)-2-C-methyl-D-erythritol + ATP <=> 2-Phospho-4-(cytidine 5'-diphospho)-2-C-methyl-D-erythritol + ADP (R05634, EC 2.7.1.148). Catalysed by 4-diphosphocytidyl-2-C-methyl-D-erythritol kinase: BA939_12080.
(5) 2-Phospho-4-(cytidine 5'-diphospho)-2-C-methyl-D-erythritol => 2-C-Methyl-D-erythritol 2,4-cyclodiphosphate. 2-Phospho-4-(cytidine 5'-diphospho)-2-C-methyl-D-erythritol <=> 2-C-Methyl-D-erythritol 2,4-cyclodiphosphate + CMP (R05637, EC 4.6.1.12). Catalysed by 2-C-methyl-D-erythritol 4-phosphate cytidylyltransferase / 2-C-methyl-D-erythritol 2,4-cyclodiphosphate synthase: ispDF.
(6) 2-C-Methyl-D-erythritol 2,4-cyclodiphosphate => 1-Hydroxy-2-methyl-2-butenyl 4-diphosphate. 2-C-Methyl-D-erythritol 2,4-cyclodiphosphate + 2 Reduced ferredoxin <=> 1-Hydroxy-2-methyl-2-butenyl 4-diphosphate + H2O + 2 Oxidized ferredoxin (R08689, EC 1.17.7.1). Catalysed by (E)-4-hydroxy-3-methylbut-2-enyl-diphosphate synthase: BA939_08200. Alternatively: 1-Hydroxy-2-methyl-2-butenyl 4-diphosphate + H2O + Oxidized flavodoxin <=> 2-C-Methyl-D-erythritol 2,4-cyclodiphosphate + Reduced flavodoxin (R10859, EC 1.17.7.3). Catalysed by (E)-4-hydroxy-3-methylbut-2-enyl-diphosphate synthase: BA939_08200.
(7) 1-Hydroxy-2-methyl-2-butenyl 4-diphosphate => Isopentenyl diphosphate. 1-Hydroxy-2-methyl-2-butenyl 4-diphosphate + 2 Reduced ferredoxin + 2 H+ <=> Isopentenyl diphosphate + 2 Oxidized ferredoxin + H2O (R05884, EC 1.17.7.4). Catalysed by 4-hydroxy-3-methylbut-2-en-1-yl diphosphate reductase: BA939_12805.
(8) Isopentenyl diphosphate <=> Dimethylallyl diphosphate. Reaction R01123. No gene is listed for this step.

## C10-C20 isoprenoid biosynthesis, bacteria (module M00364, partly present)
(1) Dimethylallyl diphosphate + Isopentenyl diphosphate => Geranyl diphosphate. Dimethylallyl diphosphate + Isopentenyl diphosphate <=> Diphosphate + Geranyl diphosphate (R01658, EC 2.5.1.1). Catalysed by farnesyl diphosphate synthase: BA939_08190.
(2) Geranyl diphosphate + Isopentenyl diphosphate => trans,trans-Farnesyl diphosphate. Geranyl diphosphate + Isopentenyl diphosphate <=> Diphosphate + trans,trans-Farnesyl diphosphate (R02003, EC 2.5.1.10). Catalysed by farnesyl diphosphate synthase: BA939_08190.
(3) trans,trans-Farnesyl diphosphate + Isopentenyl diphosphate => Geranylgeranyl diphosphate. Reaction R02061. No gene is listed for this step.

## Further reactions
- Acetyl-CoA <=> Acetoacetyl-CoA. 2 Acetyl-CoA <=> CoA + Acetoacetyl-CoA (R00238, EC 2.3.1.9). Catalysed by acetyl-CoA C-acetyltransferase: BA939_07105, BA939_08415, BA939_11085.
- trans-Anhydromevalonate 5-phosphate => Isopentenyl phosphate. trans-Anhydromevalonate 5-phosphate <=> Isopentenyl phosphate + CO2 (R12895, EC 4.1.1.126). Catalysed by flavin prenyltransferase: BA939_19710.
- 1-Hydroxy-2-methyl-2-butenyl 4-diphosphate => Dimethylallyl diphosphate. Dimethylallyl diphosphate + 2 Oxidized ferredoxin + H2O <=> 1-Hydroxy-2-methyl-2-butenyl 4-diphosphate + 2 Reduced ferredoxin + 2 H+ (R08210, EC 1.17.7.4). Catalysed by 4-hydroxy-3-methylbut-2-en-1-yl diphosphate reductase: BA939_12805.
- trans,trans-Farnesyl diphosphate => di-trans,poly-cis-Undecaprenyl diphosphate. trans,trans-Farnesyl diphosphate + 8 Isopentenyl diphosphate <=> di-trans,poly-cis-Undecaprenyl diphosphate + 8 Diphosphate (R06447, EC 2.5.1.31). Catalysed by undecaprenyl diphosphate synthase: BA939_01670.
- trans,trans-Farnesyl diphosphate => all-trans-Octaprenyl diphosphate. trans,trans-Farnesyl diphosphate + 5 Isopentenyl diphosphate <=> all-trans-Octaprenyl diphosphate + 5 Diphosphate (R09248, EC 2.5.1.90). Catalysed by octaprenyl-diphosphate synthase: BA939_12090.

## Compounds on the reference map, across all species
Pyruvate; Acetyl-CoA; D-Glyceraldehyde 3-phosphate; Isopentenyl diphosphate; Dimethylallyl diphosphate; Acetoacetyl-CoA; Geranyl diphosphate; Geranylgeranyl diphosphate; (S)-3-Hydroxy-3-methylglutaryl-CoA; (R)-Mevalonate; trans,trans-Farnesyl diphosphate; (R)-5-Phosphomevalonate; (2E,6E)-Farnesol; (R)-5-Diphosphomevalonate; all-trans-Hexaprenyl diphosphate; cis-1,4-Polyisoprene; 2-trans,6-trans-Farnesal; all-trans-Nonaprenyl diphosphate; all-trans-Octaprenyl diphosphate; all-trans-Heptaprenyl diphosphate; Protein C-terminal S-farnesyl-L-cysteine; di-trans,poly-cis-Undecaprenyl diphosphate; Protein C-terminal S-farnesyl-L-cysteine methyl ester; Phytyl diphosphate; ditrans,polycis-Polyprenyl diphosphate; Polyprenol; 2-C-Methyl-D-erythritol 4-phosphate; 4-(Cytidine 5'-diphospho)-2-C-methyl-D-erythritol; 2-Phospho-4-(cytidine 5'-diphospho)-2-C-methyl-D-erythritol; 1-Deoxy-D-xylulose 5-phosphate; 2-C-Methyl-D-erythritol 2,4-cyclodiphosphate; 1-Hydroxy-2-methyl-2-butenyl 4-diphosphate; Isoprene; 2-cis,6-trans-Farnesyl diphosphate; all-trans-Decaprenyl diphosphate; trans,octacis-Decaprenyl diphosphate; Farnesylcysteine; 2-cis,6-cis-Farnesyl diphosphate; tritrans,heptacis-Undecaprenyl diphosphate; trans,polycis-Polyprenyl diphosphate; S-Farnesyl protein; trans,trans-Farnesyl phosphate; Isopentenyl phosphate; (R)-Mevalonate 3-phosphate; (R)-Mevalonate 3,5-bisphosphate; trans-Anhydromevalonate 5-phosphate

## Related pathways
- Glycolysis / Gluconeogenesis; Ubiquinone and other terpenoid-quinone biosynthesis; Cysteine and methionine metabolism; Carotenoid biosynthesis
